Glyoxylate and dicarboxylate metabolism in Loigolactobacillus bifermentans DSM 20003
Subsystem of Lactobacillus bifermentans DSM 20003 (Tjmoutinho/Lactobacillus), a genome-scale metabolic model of Loigolactobacillus bifermentans DSM 20003. It holds 7 reactions and 5 genes.
The model file names no subsystems; reactions are grouped by the subsystem or pathway that their identifiers have in BiGG, VMH, KEGG or MetaCyc, so a group may be only a fragment of its pathway.

- NAD + Glycerate <-> NADH + H+ + Tartronate semialdehyde in the cytosol. (R)-Glycerate:NAD+ oxidoreductase (EC 1.1.1.60), encoded by 1423726_._3_._peg_._112 or 1423726_._3_._peg_._112.
- NADP + Glycerate <-> NADPH + H+ + Tartronate semialdehyde in the cytosol. (R)-Glycerate:NADP+ oxidoreductase (EC 1.1.1.60), encoded by 1423726_._3_._peg_._112 or 1423726_._3_._peg_._112.
- NADP + Glycolate <-> NADPH + Glyoxalate + H+ in the cytosol. Glycolate:NADP+ oxidoreductase (EC 1.1.1.26, 1.1.1.79), encoded by 1423726_._3_._peg_._234 and 1423726_._3_._peg_._234.
- NAD + Glycolate <-> NADH + Glyoxalate + H+ in the cytosol. Glycolate:NAD+ oxidoreductase (EC 1.1.1.26, 1.1.1.29, 1.1.99.14), encoded by (1423726_._3_._peg_._234 and 1423726_._3_._peg_._234) or 1423726_._3_._peg_._234.
- CO2 + 2-Hydroxy-3-oxoadipate <-> 2-Oxoglutarate + Glyoxalate + H+ in the cytosol. 2-oxoglutarate:glyoxylate succinaldehydetransferase (decarboxylating) (EC 2.2.1.5), encoded by 1423726_._3_._peg_._138.
- NAD + Glycine + Tetrahydrofolate <-> NADH + CO2 + NH3 + 5-10-Methylenetetrahydrofolate in the cytosol. glycine synthase (EC 1.4.4.2, 1.8.1.4, 2.1.2.10), encoded by 1423726_._3_._peg_._723.
- H+ + Hydroxypyruvate <-> CO2 + Glycolaldehyde in the cytosol. hydroxypyruvate carboxy-lyase (glycolaldehyde-forming) (EC 4.1.1.40), encoded by 1423726_._3_._peg_._1555.

Genes: 1423726_._3_._peg_._112, 1423726_._3_._peg_._234, 1423726_._3_._peg_._723, 1423726_._3_._peg_._138, 1423726_._3_._peg_._1555